Fructose and mannose metabolism in Salinibacter ruber (strain M8)
Subsystem of Path2Models BMID000000140285, a genome-scale metabolic model of Salinibacter ruber (strain M8). It holds 14 reactions and 19 genes.
The model assigns no subsystems; reactions are grouped by the KEGG pathway of their KEGG reaction, so a group may be only a fragment of its pathway. Arrows are two-way because the pipeline did not curate directions.

- D-fructofuranose 1,6-bisphosphate(4-) <=> D-glyceraldehyde 3-phosphate + glycerone phosphate in the intracellular. D-fructose-1,6-bisphosphate D-glyceraldehyde-3-phosphate-lyase (glycerone-phosphate-forming) (EC 4.1.2.13), encoded by SRM_02117 or MetaCyc_GCIK_2333_MONOMER.
- glycerone phosphate <=> D-glyceraldehyde 3-phosphate in the intracellular. D-glyceraldehyde-3-phosphate aldose-ketose-isomerase (EC 5.3.1.1), encoded by SRM_02116 or MetaCyc_GCIK_3184_MONOMER.
- D-glyceraldehyde + glycerone phosphate <=> D-fructofuranose 1-phosphate(2-) in the intracellular. D-Fructose 1-phosphate D-glyceraldehyde-3-phosphate-lyase (EC 4.1.2.13), encoded by SRM_02117 or MetaCyc_GCIK_2333_MONOMER.
- 2 H(+) + Protein histidine + D-fructofuranose 1-phosphate(2-) <=> beta-D-fructofuranose + Protein N(pi)-phospho-L-histidine in the intracellular. Protein-N(pai)-phosphohistidine:sugar N(pai)-phosphotransferase (EC 2.7.1.69), encoded by SRM_01019.
- alpha-D-glucose <=> beta-D-fructofuranose in the intracellular. alpha-D-Glucose aldose-ketose-isomerase (EC 5.3.1.5), encoded by SRM_01174.
- H(+) + ADP + D-fructofuranose 1-phosphate(2-) <=> beta-D-fructofuranose + ATP in the intracellular. ATP:D-fructose 1-phosphotransferase (EC 2.7.1.3), encoded by SRM_01019.
- H(+) + D-fructofuranose 1,6-bisphosphate(4-) + ADP <=> ATP + beta-D-fructofuranose 6-phosphate(2-) in the intracellular. ATP:D-fructose-6-phosphate 1-phosphotransferase (EC 2.7.1.11), encoded by SRM_01004 or SRM_02332 or SRM_01667 or SRM_02064 or MetaCyc_GCIK_2821_MONOMER or MetaCyc_GCIK_2822_MONOMER.
- H2O + D-fructofuranose 1,6-bisphosphate(4-) <=> beta-D-fructofuranose 6-phosphate(2-) + phosphate in the intracellular. D-Fructose-1,6-bisphosphate 1-phosphohydrolase (EC 3.1.3.11), encoded by SRM_01667 or SRM_02064 or SRM_01004 or SRM_02332 or MetaCyc_GCIK_2335_MONOMER or MetaCyc_GCIK_2334_MONOMER.
- H(+) + D-fructofuranose 1,6-bisphosphate(4-) + phosphate <=> diphosphate(3-) + beta-D-fructofuranose 6-phosphate(2-) in the intracellular. diphosphate:D-fructose-6-phosphate 1-phosphotransferase (EC 2.7.1.90), encoded by SRM_01004 or SRM_01667 or SRM_02064 or SRM_02332.
- beta-D-fructofuranose 6-phosphate(2-) <=> D-mannopyranose 6-phosphate(2-) in the intracellular. D-mannose-6-phosphate aldose-ketose-isomerase (EC 5.3.1.8), encoded by MetaCyc_GCIK_2625_MONOMER.
- alpha-D-mannose 1-phosphate(2-) <=> D-mannopyranose 6-phosphate(2-) in the intracellular. D-mannose 6-phosphate 1,6-phosphomutase (EC 5.4.2.8), encoded by SRM_02587 or MetaCyc_GCIK_2626_MONOMER.
- H(+) + GTP + alpha-D-mannose 1-phosphate(2-) <=> diphosphate(3-) + GDP-alpha-D-mannose in the intracellular. GTP:alpha-D-mannose-1-phosphate guanylyltransferase (EC 2.7.7.13), encoded by SRM_00658.
- H(+) + GDP-alpha-D-mannose + phosphate <=> H(+) + GDP(2-) + alpha-D-mannose 1-phosphate(2-) in the intracellular. GDP:D-mannose-1-phosphate guanylyltransferase (EC 2.7.7.22), encoded by SRM_00658 or MetaCyc_GCIK_2627_MONOMER.
- H2O + GDP-4-dehydro-6-deoxy-alpha-D-mannose(2-) <=> GDP-alpha-D-mannose in the intracellular. GDP-mannose 4,6-hydro-lyase (GDP-4-dehydro-6-deoxy-D-mannose-forming) (EC 4.2.1.47), no gene assigned.